One subsystem of Male whole body metabolic reconstruction, Harvetta. (Digital-Metabolic-Twin-Centre/gpuGEM), a genome-scale metabolic model of Homo sapiens: 195 reactions and 24 genes (part 2 of 2).

100. (R)-4-Hydroxyphenyllactate Dehydrogenase, EC 1.1.1.222, 1.1.1.237
   Hydrogen Ion + NADH + 4-Hydroxyphenylpyruvic acid → NAD + Hydroxyphenyllactic acid  (cytosol)
   KEGG R03336

101. 4-Coumarate:Coa Ligase (AMP-Forming), EC 6.2.1.12
   Adenosine triphosphate + Coenzyme A + 4-Hydroxycinnamic acid → Adenosine monophosphate + Pyrophosphate + P-Coumaroyl Coenzyme A  (cytosol)
   KEGG R01616

102. HMR_6785, EC 2.7.1.-
   Water + NAD + Coenzyme A + P-Coumaroyl Coenzyme A → Hydrogen Ion + NADH + Acetyl-CoA + 4-hydroxybenzoyl-CoA  (cytosol)
   KEGG R08767

103. 4-Hydroxybenzoyl Coenzyme A Hydrolase, EC 3.1.2.23
   Water + 4-hydroxybenzoyl-CoA → Hydrogen Ion + Coenzyme A + 4-Hydroxybenzoic acid  (cytosol)
   KEGG R01301

104. "Phenylalanine Transaminase, Mitochondrial", EC 2.6.1.1, 2.6.1.42, 2.6.1.5, 2.6.1.57, 2.6.1.58, 2.6.1.9
   Oxoglutaric acid + L-Phenylalanine ⇌ L-Glutamic acid + Phenylpyruvic acid  (mitochondrion)
   Genes: TAT or GOT2
   KEGG R00694; MetaNetX MNXR102631

105. Phenylalanine Transaminase, EC 2.6.1.1, 2.6.1.42, 2.6.1.5, 2.6.1.57, 2.6.1.58, 2.6.1.9
   Oxoglutaric acid + L-Phenylalanine ⇌ L-Glutamic acid + Phenylpyruvic acid  (cytosol)
   Genes: TAT or GOT2
   KEGG R00694; MetaNetX MNXR102631

106. Catechol O-Methyltransferase, EC 2.1.1.6
   S-Adenosylmethionine + "3,4-Dihydroxymandelic acid" ⇌ Hydrogen Ion + S-Adenosylhomocysteine + Vanillylmandelic acid  (cytosol)
   Genes: COMT or LRTOMT
   KEGG R04887

107. (R)-4-Hydroxyphenyllactate Dehydrogenase, EC 1.1.1.222, 1.1.1.237
   Hydrogen Ion + NADH + 4-Hydroxyphenylpyruvic acid → NAD + Hydroxyphenyllactic acid  (cytosol)
   KEGG R03336

108. L-Tyrosine:Oxygen Oxidoreductase (Deaminating), EC 1.4.3.2
   Water + Oxygen + L-Tyrosine → Hydrogen peroxide + Ammonia + 4-Hydroxyphenylpyruvic acid  (cytosol)
   Genes: IL4I1
   KEGG R00729

109. L-Phenylalanine:Oxygen Oxidoreductase (Decarboxylating), EC 1.11.1.7
   Oxygen + L-Phenylalanine → Water + Carbon dioxide + 2-Phenylacetamide  (cytosol)
   Genes: PRDX6 or EPX or PXDN or PXDNL or LPO
   KEGG R00698

110. 2-Phenylacetamide Amidohydrolase, EC 3.5.1.4
   Water + 2-Phenylacetamide → Ammonia + Phenylacetic acid  (cytosol)
   Genes: FAAH2
   KEGG R02540

111. "Phenylalanine Transaminase, Mitochondrial", EC 2.6.1.1, 2.6.1.42, 2.6.1.5, 2.6.1.57, 2.6.1.58, 2.6.1.9
   Oxoglutaric acid + L-Phenylalanine ⇌ L-Glutamic acid + Phenylpyruvic acid  (mitochondrion)
   Genes: TAT or GOT2
   KEGG R00694; MetaNetX MNXR102631

112. Phenylalanine Transaminase, EC 2.6.1.1, 2.6.1.42, 2.6.1.5, 2.6.1.57, 2.6.1.58, 2.6.1.9
   Oxoglutaric acid + L-Phenylalanine ⇌ L-Glutamic acid + Phenylpyruvic acid  (cytosol)
   Genes: TAT or GOT2
   KEGG R00694; MetaNetX MNXR102631

113. Catechol O-Methyltransferase, EC 2.1.1.6
   S-Adenosylmethionine + "3,4-Dihydroxymandelic acid" ⇌ Hydrogen Ion + S-Adenosylhomocysteine + Vanillylmandelic acid  (cytosol)
   Genes: COMT or LRTOMT
   KEGG R04887

114. (R)-4-Hydroxyphenyllactate Dehydrogenase, EC 1.1.1.222, 1.1.1.237
   Hydrogen Ion + NADH + 4-Hydroxyphenylpyruvic acid → NAD + Hydroxyphenyllactic acid  (cytosol)
   KEGG R03336

115. L-Tyrosine:Oxygen Oxidoreductase (Deaminating), EC 1.4.3.2
   Water + Oxygen + L-Tyrosine → Hydrogen peroxide + Ammonia + 4-Hydroxyphenylpyruvic acid  (cytosol)
   Genes: IL4I1
   KEGG R00729

116. 4-Coumarate:Coa Ligase (AMP-Forming), EC 6.2.1.12
   Adenosine triphosphate + Coenzyme A + 4-Hydroxycinnamic acid → Adenosine monophosphate + Pyrophosphate + P-Coumaroyl Coenzyme A  (cytosol)
   KEGG R01616

117. HMR_6785, EC 2.7.1.-
   Water + NAD + Coenzyme A + P-Coumaroyl Coenzyme A → Hydrogen Ion + NADH + Acetyl-CoA + 4-hydroxybenzoyl-CoA  (cytosol)
   KEGG R08767

118. 4-Hydroxybenzoyl Coenzyme A Hydrolase, EC 3.1.2.23
   Water + 4-hydroxybenzoyl-CoA → Hydrogen Ion + Coenzyme A + 4-Hydroxybenzoic acid  (cytosol)
   KEGG R01301

119. L-Phenylalanine:Oxygen Oxidoreductase (Decarboxylating), EC 1.11.1.7
   Oxygen + L-Phenylalanine → Water + Carbon dioxide + 2-Phenylacetamide  (cytosol)
   Genes: PRDX6 or EPX or PXDN or PXDNL or LPO
   KEGG R00698

120. 2-Phenylacetamide Amidohydrolase, EC 3.5.1.4
   Water + 2-Phenylacetamide → Ammonia + Phenylacetic acid  (cytosol)
   Genes: FAAH2
   KEGG R02540

121. "Phenylalanine Transaminase, Mitochondrial", EC 2.6.1.1, 2.6.1.42, 2.6.1.5, 2.6.1.57, 2.6.1.58, 2.6.1.9
   Oxoglutaric acid + L-Phenylalanine ⇌ L-Glutamic acid + Phenylpyruvic acid  (mitochondrion)
   Genes: TAT or GOT2
   KEGG R00694; MetaNetX MNXR102631

122. "L-Phenylalanine, Tetrahydrobiopterin:Oxygen Oxidoreductase (4-Hydroxylating)"
   Oxygen + Tetrahydrobiopterin + L-Phenylalanine → L-Tyrosine + 4a-Hydroxytetrahydrobiopterin  (cytosol)
   Genes: PAH
   KEGG R01518; MetaNetX MNXR102633

123. Phenylacetaldehyde:NAD+ Oxidoreductase Phenylalanine Metabolism Styrene Degradation, EC 1.2.1.5
   Water + NAD + Phenylacetaldehyde → 2 Hydrogen Ion + NADH + Phenylacetic acid  (cytosol)
   Genes: ALDH3B1 or ALDH3A1 or ALDH3B2 or ALDH1A3
   MetaNetX MNXR652

124. Aldehyde:NADP+ Oxidoreductase Phenylalanine Metabolism, EC 1.2.1.5
   Water + NADP + Phenylacetaldehyde ⇌ 2 Hydrogen Ion + NADPH + Phenylacetic acid  (cytosol)
   Genes: ALDH3B1 or ALDH3A1 or ALDH3B2 or ALDH1A3

125. Catechol O-Methyltransferase, EC 2.1.1.6
   S-Adenosylmethionine + "3,4-Dihydroxymandelic acid" ⇌ Hydrogen Ion + S-Adenosylhomocysteine + Vanillylmandelic acid  (cytosol)
   Genes: COMT or LRTOMT
   KEGG R04887

126. Phenylalanine Transaminase, EC 2.6.1.1, 2.6.1.42, 2.6.1.5, 2.6.1.57, 2.6.1.58, 2.6.1.9
   Oxoglutaric acid + L-Phenylalanine ⇌ L-Glutamic acid + Phenylpyruvic acid  (cytosol)
   Genes: TAT or GOT2
   KEGG R00694; MetaNetX MNXR102631

127. 4-Coumarate:Coa Ligase (AMP-Forming), EC 6.2.1.12
   Adenosine triphosphate + Coenzyme A + 4-Hydroxycinnamic acid → Adenosine monophosphate + Pyrophosphate + P-Coumaroyl Coenzyme A  (cytosol)
   KEGG R01616

128. HMR_6785, EC 2.7.1.-
   Water + NAD + Coenzyme A + P-Coumaroyl Coenzyme A → Hydrogen Ion + NADH + Acetyl-CoA + 4-hydroxybenzoyl-CoA  (cytosol)
   KEGG R08767

129. 4-Hydroxybenzoyl Coenzyme A Hydrolase, EC 3.1.2.23
   Water + 4-hydroxybenzoyl-CoA → Hydrogen Ion + Coenzyme A + 4-Hydroxybenzoic acid  (cytosol)
   KEGG R01301

130. L-Phenylalanine:Oxygen Oxidoreductase (Decarboxylating), EC 1.11.1.7
   Oxygen + L-Phenylalanine → Water + Carbon dioxide + 2-Phenylacetamide  (cytosol)
   Genes: PRDX6 or EPX or PXDN or PXDNL or LPO
   KEGG R00698

131. 2-Phenylacetamide Amidohydrolase, EC 3.5.1.4
   Water + 2-Phenylacetamide → Ammonia + Phenylacetic acid  (cytosol)
   Genes: FAAH2
   KEGG R02540

132. "Phenylalanine Transaminase, Mitochondrial", EC 2.6.1.1, 2.6.1.42, 2.6.1.5, 2.6.1.57, 2.6.1.58, 2.6.1.9
   Oxoglutaric acid + L-Phenylalanine ⇌ L-Glutamic acid + Phenylpyruvic acid  (mitochondrion)
   Genes: TAT or GOT2
   KEGG R00694; MetaNetX MNXR102631

133. Catechol O-Methyltransferase, EC 2.1.1.6
   S-Adenosylmethionine + "3,4-Dihydroxymandelic acid" ⇌ Hydrogen Ion + S-Adenosylhomocysteine + Vanillylmandelic acid  (cytosol)
   Genes: COMT or LRTOMT
   KEGG R04887

134. (R)-4-Hydroxyphenyllactate Dehydrogenase, EC 1.1.1.222, 1.1.1.237
   Hydrogen Ion + NADH + 4-Hydroxyphenylpyruvic acid → NAD + Hydroxyphenyllactic acid  (cytosol)
   KEGG R03336

135. L-Tyrosine:Oxygen Oxidoreductase (Deaminating), EC 1.4.3.2
   Water + Oxygen + L-Tyrosine → Hydrogen peroxide + Ammonia + 4-Hydroxyphenylpyruvic acid  (cytosol)
   Genes: IL4I1
   KEGG R00729

136. "Phenylalanine Transaminase, Mitochondrial", EC 2.6.1.1, 2.6.1.42, 2.6.1.5, 2.6.1.57, 2.6.1.58, 2.6.1.9
   Oxoglutaric acid + L-Phenylalanine ⇌ L-Glutamic acid + Phenylpyruvic acid  (mitochondrion)
   Genes: TAT or GOT2
   KEGG R00694; MetaNetX MNXR102631

137. Phenylalanine Transaminase, EC 2.6.1.1, 2.6.1.42, 2.6.1.5, 2.6.1.57, 2.6.1.58, 2.6.1.9
   Oxoglutaric acid + L-Phenylalanine ⇌ L-Glutamic acid + Phenylpyruvic acid  (cytosol)
   Genes: TAT or GOT2
   KEGG R00694; MetaNetX MNXR102631

138. Catechol O-Methyltransferase, EC 2.1.1.6
   S-Adenosylmethionine + "3,4-Dihydroxymandelic acid" ⇌ Hydrogen Ion + S-Adenosylhomocysteine + Vanillylmandelic acid  (cytosol)
   Genes: COMT or LRTOMT
   KEGG R04887

139. (R)-4-Hydroxyphenyllactate Dehydrogenase, EC 1.1.1.222, 1.1.1.237
   Hydrogen Ion + NADH + 4-Hydroxyphenylpyruvic acid → NAD + Hydroxyphenyllactic acid  (cytosol)
   KEGG R03336

140. 4-Coumarate:Coa Ligase (AMP-Forming), EC 6.2.1.12
   Adenosine triphosphate + Coenzyme A + 4-Hydroxycinnamic acid → Adenosine monophosphate + Pyrophosphate + P-Coumaroyl Coenzyme A  (cytosol)
   KEGG R01616

141. HMR_6785, EC 2.7.1.-
   Water + NAD + Coenzyme A + P-Coumaroyl Coenzyme A → Hydrogen Ion + NADH + Acetyl-CoA + 4-hydroxybenzoyl-CoA  (cytosol)
   KEGG R08767

142. 4-Hydroxybenzoyl Coenzyme A Hydrolase, EC 3.1.2.23
   Water + 4-hydroxybenzoyl-CoA → Hydrogen Ion + Coenzyme A + 4-Hydroxybenzoic acid  (cytosol)
   KEGG R01301

143. L-Phenylalanine:Oxygen Oxidoreductase (Decarboxylating), EC 1.11.1.7
   Oxygen + L-Phenylalanine → Water + Carbon dioxide + 2-Phenylacetamide  (cytosol)
   Genes: PRDX6 or EPX or PXDN or PXDNL or LPO
   KEGG R00698

144. 2-Phenylacetamide Amidohydrolase, EC 3.5.1.4
   Water + 2-Phenylacetamide → Ammonia + Phenylacetic acid  (cytosol)
   Genes: FAAH2
   KEGG R02540

145. "Phenylalanine Transaminase, Mitochondrial", EC 2.6.1.1, 2.6.1.42, 2.6.1.5, 2.6.1.57, 2.6.1.58, 2.6.1.9
   Oxoglutaric acid + L-Phenylalanine ⇌ L-Glutamic acid + Phenylpyruvic acid  (mitochondrion)
   Genes: TAT or GOT2
   KEGG R00694; MetaNetX MNXR102631

146. Phenylalanine Transaminase, EC 2.6.1.1, 2.6.1.42, 2.6.1.5, 2.6.1.57, 2.6.1.58, 2.6.1.9
   Oxoglutaric acid + L-Phenylalanine ⇌ L-Glutamic acid + Phenylpyruvic acid  (cytosol)
   Genes: TAT or GOT2
   KEGG R00694; MetaNetX MNXR102631

147. Catechol O-Methyltransferase, EC 2.1.1.6
   S-Adenosylmethionine + "3,4-Dihydroxymandelic acid" ⇌ Hydrogen Ion + S-Adenosylhomocysteine + Vanillylmandelic acid  (cytosol)
   Genes: COMT or LRTOMT
   KEGG R04887

148. L-Phenylalanine:Oxygen Oxidoreductase (Decarboxylating), EC 1.11.1.7
   Oxygen + L-Phenylalanine → Water + Carbon dioxide + 2-Phenylacetamide  (cytosol)
   Genes: PRDX6 or EPX or PXDN or PXDNL or LPO
   KEGG R00698

149. 2-Phenylacetamide Amidohydrolase, EC 3.5.1.4
   Water + 2-Phenylacetamide → Ammonia + Phenylacetic acid  (cytosol)
   Genes: FAAH2
   KEGG R02540

150. "Phenylalanine Transaminase, Mitochondrial", EC 2.6.1.1, 2.6.1.42, 2.6.1.5, 2.6.1.57, 2.6.1.58, 2.6.1.9
   Oxoglutaric acid + L-Phenylalanine ⇌ L-Glutamic acid + Phenylpyruvic acid  (mitochondrion)
   Genes: TAT or GOT2
   KEGG R00694; MetaNetX MNXR102631

151. Phenylalanine Transaminase, EC 2.6.1.1, 2.6.1.42, 2.6.1.5, 2.6.1.57, 2.6.1.58, 2.6.1.9
   Oxoglutaric acid + L-Phenylalanine ⇌ L-Glutamic acid + Phenylpyruvic acid  (cytosol)
   Genes: TAT or GOT2
   KEGG R00694; MetaNetX MNXR102631

152. Catechol O-Methyltransferase, EC 2.1.1.6
   S-Adenosylmethionine + "3,4-Dihydroxymandelic acid" ⇌ Hydrogen Ion + S-Adenosylhomocysteine + Vanillylmandelic acid  (cytosol)
   Genes: COMT or LRTOMT
   KEGG R04887

153. (R)-4-Hydroxyphenyllactate Dehydrogenase, EC 1.1.1.222, 1.1.1.237
   Hydrogen Ion + NADH + 4-Hydroxyphenylpyruvic acid → NAD + Hydroxyphenyllactic acid  (cytosol)
   KEGG R03336

154. Aldehyde:NADP+ Oxidoreductase Phenylalanine Metabolism, EC 1.2.1.5
   Water + NADP + Phenylacetaldehyde ⇌ 2 Hydrogen Ion + NADPH + Phenylacetic acid  (cytosol)
   Genes: ALDH3B1 or ALDH3A1 or ALDH3B2 or ALDH1A3

155. L-Phenylalanine:Oxygen Oxidoreductase (Decarboxylating), EC 1.11.1.7
   Oxygen + L-Phenylalanine → Water + Carbon dioxide + 2-Phenylacetamide  (cytosol)
   Genes: PRDX6 or EPX or PXDN or PXDNL or LPO
   KEGG R00698

156. 2-Phenylacetamide Amidohydrolase, EC 3.5.1.4
   Water + 2-Phenylacetamide → Ammonia + Phenylacetic acid  (cytosol)
   Genes: FAAH2
   KEGG R02540

157. "Phenylalanine Transaminase, Mitochondrial", EC 2.6.1.1, 2.6.1.42, 2.6.1.5, 2.6.1.57, 2.6.1.58, 2.6.1.9
   Oxoglutaric acid + L-Phenylalanine ⇌ L-Glutamic acid + Phenylpyruvic acid  (mitochondrion)
   Genes: TAT or GOT2
   KEGG R00694; MetaNetX MNXR102631

158. Phenylalanine Transaminase, EC 2.6.1.1, 2.6.1.42, 2.6.1.5, 2.6.1.57, 2.6.1.58, 2.6.1.9
   Oxoglutaric acid + L-Phenylalanine ⇌ L-Glutamic acid + Phenylpyruvic acid  (cytosol)
   Genes: TAT or GOT2
   KEGG R00694; MetaNetX MNXR102631

159. Catechol O-Methyltransferase, EC 2.1.1.6
   S-Adenosylmethionine + "3,4-Dihydroxymandelic acid" ⇌ Hydrogen Ion + S-Adenosylhomocysteine + Vanillylmandelic acid  (cytosol)
   Genes: COMT or LRTOMT
   KEGG R04887

160. (R)-4-Hydroxyphenyllactate Dehydrogenase, EC 1.1.1.222, 1.1.1.237
   Hydrogen Ion + NADH + 4-Hydroxyphenylpyruvic acid → NAD + Hydroxyphenyllactic acid  (cytosol)
   KEGG R03336

161. L-Phenylalanine:Oxygen Oxidoreductase (Decarboxylating), EC 1.11.1.7
   Oxygen + L-Phenylalanine → Water + Carbon dioxide + 2-Phenylacetamide  (cytosol)
   Genes: PRDX6 or EPX or PXDN or PXDNL or LPO
   KEGG R00698

162. 2-Phenylacetamide Amidohydrolase, EC 3.5.1.4
   Water + 2-Phenylacetamide → Ammonia + Phenylacetic acid  (cytosol)
   Genes: FAAH2
   KEGG R02540

163. "Phenylalanine Transaminase, Mitochondrial", EC 2.6.1.1, 2.6.1.42, 2.6.1.5, 2.6.1.57, 2.6.1.58, 2.6.1.9
   Oxoglutaric acid + L-Phenylalanine ⇌ L-Glutamic acid + Phenylpyruvic acid  (mitochondrion)
   Genes: TAT or GOT2
   KEGG R00694; MetaNetX MNXR102631

164. Phenylalanine Transaminase, EC 2.6.1.1, 2.6.1.42, 2.6.1.5, 2.6.1.57, 2.6.1.58, 2.6.1.9
   Oxoglutaric acid + L-Phenylalanine ⇌ L-Glutamic acid + Phenylpyruvic acid  (cytosol)
   Genes: TAT or GOT2
   KEGG R00694; MetaNetX MNXR102631

165. L-Tyrosine:Oxygen Oxidoreductase (Deaminating), EC 1.4.3.2
   Water + Oxygen + L-Tyrosine → Hydrogen peroxide + Ammonia + 4-Hydroxyphenylpyruvic acid  (cytosol)
   Genes: IL4I1
   KEGG R00729

166. (R)-4-Hydroxyphenyllactate Dehydrogenase, EC 1.1.1.222, 1.1.1.237
   Hydrogen Ion + NADH + 4-Hydroxyphenylpyruvic acid → NAD + Hydroxyphenyllactic acid  (cytosol)
   KEGG R03336

167. L-Phenylalanine:Oxygen Oxidoreductase (Decarboxylating), EC 1.11.1.7
   Oxygen + L-Phenylalanine → Water + Carbon dioxide + 2-Phenylacetamide  (cytosol)
   Genes: PRDX6 or EPX or PXDN or PXDNL or LPO
   KEGG R00698

168. 2-Phenylacetamide Amidohydrolase, EC 3.5.1.4
   Water + 2-Phenylacetamide → Ammonia + Phenylacetic acid  (cytosol)
   Genes: FAAH2
   KEGG R02540

169. "Phenylalanine Transaminase, Mitochondrial", EC 2.6.1.1, 2.6.1.42, 2.6.1.5, 2.6.1.57, 2.6.1.58, 2.6.1.9
   Oxoglutaric acid + L-Phenylalanine ⇌ L-Glutamic acid + Phenylpyruvic acid  (mitochondrion)
   Genes: TAT or GOT2
   KEGG R00694; MetaNetX MNXR102631

170. Phenylalanine Transaminase, EC 2.6.1.1, 2.6.1.42, 2.6.1.5, 2.6.1.57, 2.6.1.58, 2.6.1.9
   Oxoglutaric acid + L-Phenylalanine ⇌ L-Glutamic acid + Phenylpyruvic acid  (cytosol)
   Genes: TAT or GOT2
   KEGG R00694; MetaNetX MNXR102631

171. "Phenylalanine Transaminase, Mitochondrial", EC 2.6.1.1, 2.6.1.42, 2.6.1.5, 2.6.1.57, 2.6.1.58, 2.6.1.9
   Oxoglutaric acid + L-Phenylalanine ⇌ L-Glutamic acid + Phenylpyruvic acid  (mitochondrion)
   Genes: TAT or GOT2
   KEGG R00694; MetaNetX MNXR102631

172. "Phenylalanine Transaminase, Mitochondrial", EC 2.6.1.1, 2.6.1.42, 2.6.1.5, 2.6.1.57, 2.6.1.58, 2.6.1.9
   Oxoglutaric acid + L-Phenylalanine ⇌ L-Glutamic acid + Phenylpyruvic acid  (mitochondrion)
   Genes: TAT or GOT2
   KEGG R00694; MetaNetX MNXR102631

173. Phenylalanine Transaminase, EC 2.6.1.1, 2.6.1.42, 2.6.1.5, 2.6.1.57, 2.6.1.58, 2.6.1.9
   Oxoglutaric acid + L-Phenylalanine ⇌ L-Glutamic acid + Phenylpyruvic acid  (cytosol)
   Genes: TAT or GOT2
   KEGG R00694; MetaNetX MNXR102631

174. (R)-4-Hydroxyphenyllactate Dehydrogenase, EC 1.1.1.222, 1.1.1.237
   Hydrogen Ion + NADH + 4-Hydroxyphenylpyruvic acid → NAD + Hydroxyphenyllactic acid  (cytosol)
   KEGG R03336

175. "Phenylalanine Transaminase, Mitochondrial", EC 2.6.1.1, 2.6.1.42, 2.6.1.5, 2.6.1.57, 2.6.1.58, 2.6.1.9
   Oxoglutaric acid + L-Phenylalanine ⇌ L-Glutamic acid + Phenylpyruvic acid  (mitochondrion)
   Genes: TAT or GOT2
   KEGG R00694; MetaNetX MNXR102631

176. Phenylalanine Transaminase, EC 2.6.1.1, 2.6.1.42, 2.6.1.5, 2.6.1.57, 2.6.1.58, 2.6.1.9
   Oxoglutaric acid + L-Phenylalanine ⇌ L-Glutamic acid + Phenylpyruvic acid  (cytosol)
   Genes: TAT or GOT2
   KEGG R00694; MetaNetX MNXR102631

177. Catechol O-Methyltransferase, EC 2.1.1.6
   S-Adenosylmethionine + "3,4-Dihydroxymandelic acid" ⇌ Hydrogen Ion + S-Adenosylhomocysteine + Vanillylmandelic acid  (cytosol)
   Genes: COMT or LRTOMT
   KEGG R04887

178. "Phenylalanine Transaminase, Mitochondrial", EC 2.6.1.1, 2.6.1.42, 2.6.1.5, 2.6.1.57, 2.6.1.58, 2.6.1.9
   Oxoglutaric acid + L-Phenylalanine ⇌ L-Glutamic acid + Phenylpyruvic acid  (mitochondrion)
   Genes: TAT or GOT2
   KEGG R00694; MetaNetX MNXR102631

179. Phenylalanine Transaminase, EC 2.6.1.1, 2.6.1.42, 2.6.1.5, 2.6.1.57, 2.6.1.58, 2.6.1.9
   Oxoglutaric acid + L-Phenylalanine ⇌ L-Glutamic acid + Phenylpyruvic acid  (cytosol)
   Genes: TAT or GOT2
   KEGG R00694; MetaNetX MNXR102631

180. L-Phenylalanine Carboxy-Lyase, EC 4.1.1.28, 4.1.1.53
   Hydrogen Ion + L-Phenylalanine → Carbon dioxide + Phenylethylamine  (cytosol)
   Genes: DDC
   KEGG R00699; MetaNetX MNXR102650

181. Phenylalanine Transaminase, EC 2.6.1.1, 2.6.1.42, 2.6.1.5, 2.6.1.57, 2.6.1.58, 2.6.1.9
   Oxoglutaric acid + L-Phenylalanine ⇌ L-Glutamic acid + Phenylpyruvic acid  (cytosol)
   Genes: TAT or GOT2
   KEGG R00694; MetaNetX MNXR102631

182. Phenylalanine Transaminase, EC 2.6.1.1, 2.6.1.42, 2.6.1.5, 2.6.1.57, 2.6.1.58, 2.6.1.9
   Oxoglutaric acid + L-Phenylalanine ⇌ L-Glutamic acid + Phenylpyruvic acid  (cytosol)
   Genes: TAT or GOT2
   KEGG R00694; MetaNetX MNXR102631

183. Phenylacetaldehyde:NAD+ Oxidoreductase Phenylalanine Metabolism Styrene Degradation, EC 1.2.1.5
   Water + NAD + Phenylacetaldehyde → 2 Hydrogen Ion + NADH + Phenylacetic acid  (cytosol)
   Genes: ALDH3B1 or ALDH3A1 or ALDH3B2 or ALDH1A3
   MetaNetX MNXR652

184. 4-Coumarate:Coa Ligase (AMP-Forming), EC 6.2.1.12
   Adenosine triphosphate + Coenzyme A + 4-Hydroxycinnamic acid → Adenosine monophosphate + Pyrophosphate + P-Coumaroyl Coenzyme A  (cytosol)
   KEGG R01616

185. HMR_6785, EC 2.7.1.-
   Water + NAD + Coenzyme A + P-Coumaroyl Coenzyme A → Hydrogen Ion + NADH + Acetyl-CoA + 4-hydroxybenzoyl-CoA  (cytosol)
   KEGG R08767

186. 4-Hydroxybenzoyl Coenzyme A Hydrolase, EC 3.1.2.23
   Water + 4-hydroxybenzoyl-CoA → Hydrogen Ion + Coenzyme A + 4-Hydroxybenzoic acid  (cytosol)
   KEGG R01301

187. 4-Coumarate:Coa Ligase (AMP-Forming), EC 6.2.1.12
   Adenosine triphosphate + Coenzyme A + 4-Hydroxycinnamic acid → Adenosine monophosphate + Pyrophosphate + P-Coumaroyl Coenzyme A  (cytosol)
   KEGG R01616

188. HMR_6785, EC 2.7.1.-
   Water + NAD + Coenzyme A + P-Coumaroyl Coenzyme A → Hydrogen Ion + NADH + Acetyl-CoA + 4-hydroxybenzoyl-CoA  (cytosol)
   KEGG R08767

189. 4-Hydroxybenzoyl Coenzyme A Hydrolase, EC 3.1.2.23
   Water + 4-hydroxybenzoyl-CoA → Hydrogen Ion + Coenzyme A + 4-Hydroxybenzoic acid  (cytosol)
   KEGG R01301

190. (R)-4-Hydroxyphenyllactate Dehydrogenase, EC 1.1.1.222, 1.1.1.237
   Hydrogen Ion + NADH + 4-Hydroxyphenylpyruvic acid → NAD + Hydroxyphenyllactic acid  (cytosol)
   KEGG R03336

191. Phenylalanine Transaminase, EC 2.6.1.1, 2.6.1.42, 2.6.1.5, 2.6.1.57, 2.6.1.58, 2.6.1.9
   Oxoglutaric acid + L-Phenylalanine ⇌ L-Glutamic acid + Phenylpyruvic acid  (cytosol)
   Genes: TAT or GOT2
   KEGG R00694; MetaNetX MNXR102631

192. 4-Coumarate:Coa Ligase (AMP-Forming), EC 6.2.1.12
   Adenosine triphosphate + Coenzyme A + 4-Hydroxycinnamic acid → Adenosine monophosphate + Pyrophosphate + P-Coumaroyl Coenzyme A  (cytosol)
   KEGG R01616

193. HMR_6785, EC 2.7.1.-
   Water + NAD + Coenzyme A + P-Coumaroyl Coenzyme A → Hydrogen Ion + NADH + Acetyl-CoA + 4-hydroxybenzoyl-CoA  (cytosol)
   KEGG R08767

194. 4-Hydroxybenzoyl Coenzyme A Hydrolase, EC 3.1.2.23
   Water + 4-hydroxybenzoyl-CoA → Hydrogen Ion + Coenzyme A + 4-Hydroxybenzoic acid  (cytosol)
   KEGG R01301

195. L-Tyrosine:Oxygen Oxidoreductase, EC 1.14.18.1
   Oxygen + 2 Hydrogen Ion + L-Tyrosine → Water + L-Dopa  (cytosol)
   Genes: TYR
   KEGG R00731

Subsystem: Phenylalanine metabolism